Path2Models BMID000000140745: Sphingolipid metabolism
Organism: Vibrio cholerae serotype O1 (strain MJ-1236)
4 reactions and 3 genes.
The model assigns no subsystems; reactions are grouped by the KEGG pathway of their KEGG reaction, so a group may be only a fragment of its pathway. Arrows are two-way because the pipeline did not curate directions.

1. Digalactosylceramide galactohydrolase (MNXR54757_i), EC 3.2.1.22
   H2O + lactosyl-N-acylsphingosine <-> D-galactosyl-N-acylsphingosine + D-galactopyranose  (intracellular)
   Genes: VCD_002687

2. Acylneuraminyl hydrolase (MNXR15527_i), EC 3.2.1.18
   H2O + GM4 <-> H(+) + N-acetylneuraminate + D-galactosyl-N-acylsphingosine  (intracellular)
   Genes: VCD_002587

3. R06099 (MNXR59478_i), EC 3.2.1.23
   H2O + lactosyl-N-acylsphingosine <-> beta-D-glucosyl-(1<->1)-ceramide + D-galactopyranose  (intracellular)
   Genes: VCD_002010

4. UDP-galactose:beta-D-glucosyl-(1<->1)-ceramide beta-1,4-galactosyltransferase (MNXR57570_i), EC 2.4.1.274, 2.4.1.275
   H(+) + UDP + lactosyl-N-acylsphingosine <-> beta-D-glucosyl-(1<->1)-ceramide + UDP-alpha-D-galactose  (intracellular)
   Genes: VCD_002010